Organism: Homo sapiens

Pathways:
Cardiolipin Biosynthesis CL(a-13:0/18:2(9Z,11Z)/i-15:0/18:2(9Z,11Z)) (SMP43483); Cardiolipin Biosynthesis CL(a-13:0/18:2(9Z,11Z)/i-15:0/a-13:0) (SMP43484); Cardiolipin Biosynthesis CL(a-13:0/18:2(9Z,11Z)/i-15:0/a-15:0) (SMP43485); Cardiolipin Biosynthesis CL(a-13:0/18:2(9Z,11Z)/i-15:0/a-17:0) (SMP43486); Cardiolipin Biosynthesis CL(a-13:0/18:2(9Z,11Z)/i-15:0/a-21:0) (SMP43487); Cardiolipin Biosynthesis CL(a-13:0/18:2(9Z,11Z)/i-15:0/a-25:0) (SMP43488); Cardiolipin Biosynthesis CL(a-13:0/18:2(9Z,11Z)/i-15:0/i-12:0) (SMP43489); Cardiolipin Biosynthesis CL(a-13:0/18:2(9Z,11Z)/i-15:0/i-13:0) (SMP43490); Cardiolipin Biosynthesis CL(a-13:0/18:2(9Z,11Z)/i-15:0/i-14:0) (SMP43491); Cardiolipin Biosynthesis CL(a-13:0/18:2(9Z,11Z)/i-15:0/i-15:0) (SMP43492); Cardiolipin Biosynthesis CL(a-13:0/18:2(9Z,11Z)/i-15:0/i-16:0) (SMP43493); Cardiolipin Biosynthesis CL(a-13:0/18:2(9Z,11Z)/i-15:0/i-17:0) (SMP43494); Cardiolipin Biosynthesis CL(a-13:0/18:2(9Z,11Z)/i-15:0/i-18:0) (SMP43495); Cardiolipin Biosynthesis CL(a-13:0/18:2(9Z,11Z)/i-15:0/i-19:0) (SMP43496); Cardiolipin Biosynthesis CL(a-13:0/18:2(9Z,11Z)/i-15:0/i-20:0) (SMP43497); Cardiolipin Biosynthesis CL(a-13:0/18:2(9Z,11Z)/i-15:0/i-21:0) (SMP43498); Cardiolipin Biosynthesis CL(a-13:0/18:2(9Z,11Z)/i-15:0/i-22:0) (SMP43499); Cardiolipin Biosynthesis CL(a-13:0/18:2(9Z,11Z)/i-15:0/i-24:0) (SMP43500); Cardiolipin Biosynthesis CL(a-13:0/18:2(9Z,11Z)/i-16:0/18:2(9Z,11Z)) (SMP43501); Cardiolipin Biosynthesis CL(a-13:0/18:2(9Z,11Z)/i-16:0/a-13:0) (SMP43502); Cardiolipin Biosynthesis CL(a-13:0/18:2(9Z,11Z)/i-16:0/a-15:0) (SMP43503); Cardiolipin Biosynthesis CL(a-13:0/18:2(9Z,11Z)/i-16:0/a-17:0) (SMP43504); Cardiolipin Biosynthesis CL(a-13:0/18:2(9Z,11Z)/i-16:0/a-21:0) (SMP43505); Cardiolipin Biosynthesis CL(a-13:0/18:2(9Z,11Z)/i-16:0/a-25:0) (SMP43506); Cardiolipin Biosynthesis CL(a-13:0/18:2(9Z,11Z)/i-16:0/i-12:0) (SMP43507); Cardiolipin Biosynthesis CL(a-13:0/18:2(9Z,11Z)/i-16:0/i-13:0) (SMP43508); Cardiolipin Biosynthesis CL(a-13:0/18:2(9Z,11Z)/i-16:0/i-14:0) (SMP43509); Cardiolipin Biosynthesis CL(a-13:0/18:2(9Z,11Z)/i-16:0/i-15:0) (SMP43510); Cardiolipin Biosynthesis CL(a-13:0/18:2(9Z,11Z)/i-16:0/i-16:0) (SMP43511); Cardiolipin Biosynthesis CL(a-13:0/18:2(9Z,11Z)/i-16:0/i-17:0) (SMP43512); Cardiolipin Biosynthesis CL(a-13:0/18:2(9Z,11Z)/i-16:0/i-18:0) (SMP43513); Cardiolipin Biosynthesis CL(a-13:0/18:2(9Z,11Z)/i-16:0/i-19:0) (SMP43514); Cardiolipin Biosynthesis CL(a-13:0/18:2(9Z,11Z)/i-16:0/i-20:0) (SMP43515); Cardiolipin Biosynthesis CL(a-13:0/18:2(9Z,11Z)/i-16:0/i-21:0) (SMP43516); Cardiolipin Biosynthesis CL(a-13:0/18:2(9Z,11Z)/i-16:0/i-22:0) (SMP43517); Cardiolipin Biosynthesis CL(a-13:0/18:2(9Z,11Z)/i-16:0/i-24:0) (SMP43518); Cardiolipin Biosynthesis CL(a-13:0/18:2(9Z,11Z)/i-17:0/18:2(9Z,11Z)) (SMP43519); Cardiolipin Biosynthesis CL(a-13:0/18:2(9Z,11Z)/i-17:0/a-13:0) (SMP43520); Cardiolipin Biosynthesis CL(a-13:0/18:2(9Z,11Z)/i-17:0/a-15:0) (SMP43521); Cardiolipin Biosynthesis CL(a-13:0/18:2(9Z,11Z)/i-17:0/a-17:0) (SMP43522); Cardiolipin Biosynthesis CL(a-13:0/18:2(9Z,11Z)/i-17:0/a-21:0) (SMP43523); Cardiolipin Biosynthesis CL(a-13:0/18:2(9Z,11Z)/i-17:0/a-25:0) (SMP43524); Cardiolipin Biosynthesis CL(a-13:0/18:2(9Z,11Z)/i-17:0/i-12:0) (SMP43525); Cardiolipin Biosynthesis CL(a-13:0/18:2(9Z,11Z)/i-17:0/i-13:0) (SMP43526); Cardiolipin Biosynthesis CL(a-13:0/18:2(9Z,11Z)/i-17:0/i-14:0) (SMP43527); Cardiolipin Biosynthesis CL(a-13:0/18:2(9Z,11Z)/i-17:0/i-15:0) (SMP43528); Cardiolipin Biosynthesis CL(a-13:0/18:2(9Z,11Z)/i-17:0/i-16:0) (SMP43529); Cardiolipin Biosynthesis CL(a-13:0/18:2(9Z,11Z)/i-17:0/i-17:0) (SMP43530); Cardiolipin Biosynthesis CL(a-13:0/18:2(9Z,11Z)/i-17:0/i-18:0) (SMP43531); Cardiolipin Biosynthesis CL(a-13:0/18:2(9Z,11Z)/i-17:0/i-19:0) (SMP43532); Cardiolipin Biosynthesis CL(a-13:0/18:2(9Z,11Z)/i-17:0/i-20:0) (SMP43533); Cardiolipin Biosynthesis CL(a-13:0/18:2(9Z,11Z)/i-17:0/i-21:0) (SMP43534); Cardiolipin Biosynthesis CL(a-13:0/18:2(9Z,11Z)/i-17:0/i-22:0) (SMP43535); Cardiolipin Biosynthesis CL(a-13:0/18:2(9Z,11Z)/i-17:0/i-24:0) (SMP43536); Cardiolipin Biosynthesis CL(a-13:0/18:2(9Z,11Z)/i-18:0/18:2(9Z,11Z)) (SMP43537); Cardiolipin Biosynthesis CL(a-13:0/18:2(9Z,11Z)/i-18:0/a-13:0) (SMP43538); Cardiolipin Biosynthesis CL(a-13:0/18:2(9Z,11Z)/i-18:0/a-15:0) (SMP43539); Cardiolipin Biosynthesis CL(a-13:0/18:2(9Z,11Z)/i-18:0/a-17:0) (SMP43540); Cardiolipin Biosynthesis CL(a-13:0/18:2(9Z,11Z)/i-18:0/a-21:0) (SMP43541); Cardiolipin Biosynthesis CL(a-13:0/18:2(9Z,11Z)/i-18:0/a-25:0) (SMP43542); Cardiolipin Biosynthesis CL(a-13:0/18:2(9Z,11Z)/i-18:0/i-12:0) (SMP43543); Cardiolipin Biosynthesis CL(a-13:0/18:2(9Z,11Z)/i-18:0/i-13:0) (SMP43544); Cardiolipin Biosynthesis CL(a-13:0/18:2(9Z,11Z)/i-18:0/i-14:0) (SMP43545); Cardiolipin Biosynthesis CL(a-13:0/18:2(9Z,11Z)/i-18:0/i-15:0) (SMP43546); Cardiolipin Biosynthesis CL(a-13:0/18:2(9Z,11Z)/i-18:0/i-16:0) (SMP43547); Cardiolipin Biosynthesis CL(a-13:0/18:2(9Z,11Z)/i-18:0/i-17:0) (SMP43548); Cardiolipin Biosynthesis CL(a-13:0/18:2(9Z,11Z)/i-18:0/i-18:0) (SMP43549); Cardiolipin Biosynthesis CL(a-13:0/18:2(9Z,11Z)/i-18:0/i-19:0) (SMP43550); Cardiolipin Biosynthesis CL(a-13:0/18:2(9Z,11Z)/i-18:0/i-20:0) (SMP43551); Cardiolipin Biosynthesis CL(a-13:0/18:2(9Z,11Z)/i-18:0/i-21:0) (SMP43552); Cardiolipin Biosynthesis CL(a-13:0/18:2(9Z,11Z)/i-18:0/i-22:0) (SMP43553); Cardiolipin Biosynthesis CL(a-13:0/18:2(9Z,11Z)/i-18:0/i-24:0) (SMP43554); Cardiolipin Biosynthesis CL(a-13:0/18:2(9Z,11Z)/i-19:0/18:2(9Z,11Z)) (SMP43555); Cardiolipin Biosynthesis CL(a-13:0/18:2(9Z,11Z)/i-19:0/a-13:0) (SMP43556); Cardiolipin Biosynthesis CL(a-13:0/18:2(9Z,11Z)/i-19:0/a-15:0) (SMP43557); Cardiolipin Biosynthesis CL(a-13:0/18:2(9Z,11Z)/i-19:0/a-17:0) (SMP43558); Cardiolipin Biosynthesis CL(a-13:0/18:2(9Z,11Z)/i-19:0/a-21:0) (SMP43559); Cardiolipin Biosynthesis CL(a-13:0/18:2(9Z,11Z)/i-19:0/a-25:0) (SMP43560); Cardiolipin Biosynthesis CL(a-13:0/18:2(9Z,11Z)/i-19:0/i-12:0) (SMP43561); Cardiolipin Biosynthesis CL(a-13:0/18:2(9Z,11Z)/i-19:0/i-13:0) (SMP43562); Cardiolipin Biosynthesis CL(a-13:0/18:2(9Z,11Z)/i-19:0/i-14:0) (SMP43563); Cardiolipin Biosynthesis CL(a-13:0/18:2(9Z,11Z)/i-19:0/i-15:0) (SMP43564); Cardiolipin Biosynthesis CL(a-13:0/18:2(9Z,11Z)/i-19:0/i-16:0) (SMP43565); Cardiolipin Biosynthesis CL(a-13:0/18:2(9Z,11Z)/i-19:0/i-17:0) (SMP43566); Cardiolipin Biosynthesis CL(a-13:0/18:2(9Z,11Z)/i-19:0/i-18:0) (SMP43567); Cardiolipin Biosynthesis CL(a-13:0/18:2(9Z,11Z)/i-19:0/i-19:0) (SMP43568); Cardiolipin Biosynthesis CL(a-13:0/18:2(9Z,11Z)/i-19:0/i-20:0) (SMP43569); Cardiolipin Biosynthesis CL(a-13:0/18:2(9Z,11Z)/i-19:0/i-21:0) (SMP43570); Cardiolipin Biosynthesis CL(a-13:0/18:2(9Z,11Z)/i-19:0/i-22:0) (SMP43571); Cardiolipin Biosynthesis CL(a-13:0/18:2(9Z,11Z)/i-19:0/i-24:0) (SMP43572); Cardiolipin Biosynthesis CL(a-13:0/18:2(9Z,11Z)/i-20:0/18:2(9Z,11Z)) (SMP43573); Cardiolipin Biosynthesis CL(a-13:0/18:2(9Z,11Z)/i-20:0/a-13:0) (SMP43574); Cardiolipin Biosynthesis CL(a-13:0/18:2(9Z,11Z)/i-20:0/a-15:0) (SMP43575); Cardiolipin Biosynthesis CL(a-13:0/18:2(9Z,11Z)/i-20:0/a-17:0) (SMP43576); Cardiolipin Biosynthesis CL(a-13:0/18:2(9Z,11Z)/i-20:0/a-21:0) (SMP43577); Cardiolipin Biosynthesis CL(a-13:0/18:2(9Z,11Z)/i-20:0/a-25:0) (SMP43578); Cardiolipin Biosynthesis CL(a-13:0/18:2(9Z,11Z)/i-20:0/i-12:0) (SMP43579); Cardiolipin Biosynthesis CL(a-13:0/18:2(9Z,11Z)/i-20:0/i-13:0) (SMP43580); Cardiolipin Biosynthesis CL(a-13:0/18:2(9Z,11Z)/i-20:0/i-14:0) (SMP43581); Cardiolipin Biosynthesis CL(a-13:0/18:2(9Z,11Z)/i-20:0/i-15:0) (SMP43582); Cardiolipin Biosynthesis CL(a-13:0/18:2(9Z,11Z)/i-20:0/i-16:0) (SMP43583); Cardiolipin Biosynthesis CL(a-13:0/18:2(9Z,11Z)/i-20:0/i-18:0) (SMP43584); Cardiolipin Biosynthesis CL(a-13:0/18:2(9Z,11Z)/i-20:0/i-19:0) (SMP43585); Cardiolipin Biosynthesis CL(a-13:0/18:2(9Z,11Z)/i-20:0/i-20:0) (SMP43586); Cardiolipin Biosynthesis CL(a-13:0/18:2(9Z,11Z)/i-20:0/i-21:0) (SMP43587); Cardiolipin Biosynthesis CL(a-13:0/18:2(9Z,11Z)/i-20:0/i-22:0) (SMP43588); Cardiolipin Biosynthesis CL(a-13:0/18:2(9Z,11Z)/i-20:0/i-24:0) (SMP43589); Cardiolipin Biosynthesis CL(a-13:0/18:2(9Z,11Z)/i-21:0/18:2(9Z,11Z)) (SMP43590); Cardiolipin Biosynthesis CL(a-13:0/18:2(9Z,11Z)/i-21:0/a-13:0) (SMP43591); Cardiolipin Biosynthesis CL(a-13:0/18:2(9Z,11Z)/i-21:0/a-15:0) (SMP43592); Cardiolipin Biosynthesis CL(a-13:0/18:2(9Z,11Z)/i-21:0/a-17:0) (SMP43593); Cardiolipin Biosynthesis CL(a-13:0/18:2(9Z,11Z)/i-21:0/a-21:0) (SMP43594); Cardiolipin Biosynthesis CL(a-13:0/18:2(9Z,11Z)/i-21:0/a-25:0) (SMP43595); Cardiolipin Biosynthesis CL(a-13:0/18:2(9Z,11Z)/i-21:0/i-12:0) (SMP43596); Cardiolipin Biosynthesis CL(a-13:0/18:2(9Z,11Z)/i-21:0/i-13:0) (SMP43597); Cardiolipin Biosynthesis CL(a-13:0/18:2(9Z,11Z)/i-21:0/i-14:0) (SMP43598); Cardiolipin Biosynthesis CL(a-13:0/18:2(9Z,11Z)/i-21:0/i-15:0) (SMP43599); Cardiolipin Biosynthesis CL(a-13:0/18:2(9Z,11Z)/i-21:0/i-16:0) (SMP43600); Cardiolipin Biosynthesis CL(a-13:0/18:2(9Z,11Z)/i-21:0/i-17:0) (SMP43601); Cardiolipin Biosynthesis CL(a-13:0/18:2(9Z,11Z)/i-21:0/i-18:0) (SMP43602); Cardiolipin Biosynthesis CL(a-13:0/18:2(9Z,11Z)/i-21:0/i-19:0) (SMP43603); Cardiolipin Biosynthesis CL(a-13:0/18:2(9Z,11Z)/i-21:0/i-20:0) (SMP43604); Cardiolipin Biosynthesis CL(a-13:0/18:2(9Z,11Z)/i-21:0/i-21:0) (SMP43605); Cardiolipin Biosynthesis CL(a-13:0/18:2(9Z,11Z)/i-21:0/i-22:0) (SMP43606); Cardiolipin Biosynthesis CL(a-13:0/18:2(9Z,11Z)/i-21:0/i-24:0) (SMP43607); Cardiolipin Biosynthesis CL(a-13:0/18:2(9Z,11Z)/i-22:0/18:2(9Z,11Z)) (SMP43608); Cardiolipin Biosynthesis CL(a-13:0/18:2(9Z,11Z)/i-22:0/a-13:0) (SMP43609); Cardiolipin Biosynthesis CL(a-13:0/18:2(9Z,11Z)/i-22:0/a-15:0) (SMP43610); Cardiolipin Biosynthesis CL(a-13:0/18:2(9Z,11Z)/i-22:0/a-17:0) (SMP43611); Cardiolipin Biosynthesis CL(a-13:0/18:2(9Z,11Z)/i-22:0/a-21:0) (SMP43612); Cardiolipin Biosynthesis CL(a-13:0/18:2(9Z,11Z)/i-22:0/a-25:0) (SMP43613); Cardiolipin Biosynthesis CL(a-13:0/18:2(9Z,11Z)/i-22:0/i-12:0) (SMP43614); Cardiolipin Biosynthesis CL(a-13:0/18:2(9Z,11Z)/i-22:0/i-13:0) (SMP43615); Cardiolipin Biosynthesis CL(a-13:0/18:2(9Z,11Z)/i-22:0/i-14:0) (SMP43616); Cardiolipin Biosynthesis CL(a-13:0/18:2(9Z,11Z)/i-22:0/i-15:0) (SMP43617); Cardiolipin Biosynthesis CL(a-13:0/18:2(9Z,11Z)/i-22:0/i-16:0) (SMP43618); Cardiolipin Biosynthesis CL(a-13:0/18:2(9Z,11Z)/i-22:0/i-17:0) (SMP43619); Cardiolipin Biosynthesis CL(a-13:0/18:2(9Z,11Z)/i-22:0/i-18:0) (SMP43620); Cardiolipin Biosynthesis CL(a-13:0/18:2(9Z,11Z)/i-22:0/i-19:0) (SMP43621); Cardiolipin Biosynthesis CL(a-13:0/18:2(9Z,11Z)/i-22:0/i-20:0) (SMP43622); Cardiolipin Biosynthesis CL(a-13:0/18:2(9Z,11Z)/i-22:0/i-21:0) (SMP43623); Cardiolipin Biosynthesis CL(a-13:0/18:2(9Z,11Z)/i-22:0/i-22:0) (SMP43624); Cardiolipin Biosynthesis CL(a-13:0/18:2(9Z,11Z)/i-22:0/i-24:0) (SMP43625); Cardiolipin Biosynthesis CL(a-13:0/18:2(9Z,11Z)/i-24:0/18:2(9Z,11Z)) (SMP43626); Cardiolipin Biosynthesis CL(a-13:0/18:2(9Z,11Z)/i-24:0/a-13:0) (SMP43627); Cardiolipin Biosynthesis CL(a-13:0/18:2(9Z,11Z)/i-24:0/a-15:0) (SMP43628); Cardiolipin Biosynthesis CL(a-13:0/18:2(9Z,11Z)/i-24:0/a-17:0) (SMP43629); Cardiolipin Biosynthesis CL(a-13:0/18:2(9Z,11Z)/i-24:0/a-21:0) (SMP43630); Cardiolipin Biosynthesis CL(a-13:0/18:2(9Z,11Z)/i-24:0/a-25:0) (SMP43631); Cardiolipin Biosynthesis CL(a-13:0/18:2(9Z,11Z)/i-24:0/i-12:0) (SMP43632); Cardiolipin Biosynthesis CL(a-13:0/18:2(9Z,11Z)/i-24:0/i-13:0) (SMP43633); Cardiolipin Biosynthesis CL(a-13:0/18:2(9Z,11Z)/i-24:0/i-14:0) (SMP43634); Cardiolipin Biosynthesis CL(a-13:0/18:2(9Z,11Z)/i-24:0/i-15:0) (SMP43635); Cardiolipin Biosynthesis CL(a-13:0/18:2(9Z,11Z)/i-24:0/i-16:0) (SMP43636); Cardiolipin Biosynthesis CL(a-13:0/18:2(9Z,11Z)/i-24:0/i-17:0) (SMP43637); Cardiolipin Biosynthesis CL(a-13:0/18:2(9Z,11Z)/i-24:0/i-18:0) (SMP43638); Cardiolipin Biosynthesis CL(a-13:0/18:2(9Z,11Z)/i-24:0/i-19:0) (SMP43639); Cardiolipin Biosynthesis CL(a-13:0/18:2(9Z,11Z)/i-24:0/i-20:0) (SMP43640); Cardiolipin Biosynthesis CL(a-13:0/18:2(9Z,11Z)/i-24:0/i-21:0) (SMP43641); Cardiolipin Biosynthesis CL(a-13:0/18:2(9Z,11Z)/i-24:0/i-22:0) (SMP43642); Cardiolipin Biosynthesis CL(a-13:0/18:2(9Z,11Z)/i-24:0/i-24:0) (SMP43643); Cardiolipin Biosynthesis CL(a-13:0/a-13:0/18:2(9Z,11Z)/18:2(9Z,11Z)) (SMP43644); Cardiolipin Biosynthesis CL(a-13:0/a-13:0/18:2(9Z,11Z)/a-13:0) (SMP43645); Cardiolipin Biosynthesis CL(a-13:0/a-13:0/18:2(9Z,11Z)/a-15:0) (SMP43646); Cardiolipin Biosynthesis CL(a-13:0/a-13:0/18:2(9Z,11Z)/a-17:0) (SMP43647); Cardiolipin Biosynthesis CL(a-13:0/a-13:0/18:2(9Z,11Z)/a-21:0) (SMP43648); Cardiolipin Biosynthesis CL(a-13:0/a-13:0/18:2(9Z,11Z)/a-25:0) (SMP43649); Cardiolipin Biosynthesis CL(a-13:0/a-13:0/18:2(9Z,11Z)/i-12:0) (SMP43650); Cardiolipin Biosynthesis CL(a-13:0/a-13:0/18:2(9Z,11Z)/i-13:0) (SMP43651); Cardiolipin Biosynthesis CL(a-13:0/a-13:0/18:2(9Z,11Z)/i-14:0) (SMP43652); Cardiolipin Biosynthesis CL(a-13:0/a-13:0/18:2(9Z,11Z)/i-15:0) (SMP43653); Cardiolipin Biosynthesis CL(a-13:0/a-13:0/18:2(9Z,11Z)/i-16:0) (SMP43654); Cardiolipin Biosynthesis CL(a-13:0/a-13:0/18:2(9Z,11Z)/i-17:0) (SMP43655); Cardiolipin Biosynthesis CL(a-13:0/a-13:0/18:2(9Z,11Z)/i-18:0) (SMP43656); Cardiolipin Biosynthesis CL(a-13:0/a-13:0/18:2(9Z,11Z)/i-19:0) (SMP43657); Cardiolipin Biosynthesis CL(a-13:0/a-13:0/18:2(9Z,11Z)/i-20:0) (SMP43658); Cardiolipin Biosynthesis CL(a-13:0/a-13:0/18:2(9Z,11Z)/i-21:0) (SMP43659); Cardiolipin Biosynthesis CL(a-13:0/a-13:0/18:2(9Z,11Z)/i-22:0) (SMP43660); Cardiolipin Biosynthesis CL(a-13:0/a-13:0/18:2(9Z,11Z)/i-24:0) (SMP43661); Cardiolipin Biosynthesis CL(a-13:0/a-13:0/a-13:0/18:2(9Z,11Z)) (SMP43662); Cardiolipin Biosynthesis CL(a-13:0/a-13:0/a-13:0/a-13:0) (SMP43663); Cardiolipin Biosynthesis CL(a-13:0/a-13:0/a-13:0/a-15:0) (SMP43664); Cardiolipin Biosynthesis CL(a-13:0/a-13:0/a-13:0/a-17:0) (SMP43665); Cardiolipin Biosynthesis CL(a-13:0/a-13:0/a-13:0/a-21:0) (SMP43666); Cardiolipin Biosynthesis CL(a-13:0/a-13:0/a-13:0/a-25:0) (SMP43667); Cardiolipin Biosynthesis CL(a-13:0/a-13:0/a-13:0/i-12:0) (SMP43668); Cardiolipin Biosynthesis CL(a-13:0/a-13:0/a-13:0/i-13:0) (SMP43669); Cardiolipin Biosynthesis CL(a-13:0/a-13:0/a-13:0/i-14:0) (SMP43670); Cardiolipin Biosynthesis CL(a-13:0/a-13:0/a-13:0/i-15:0) (SMP43671); Cardiolipin Biosynthesis CL(a-13:0/a-13:0/a-13:0/i-16:0) (SMP43672); Cardiolipin Biosynthesis CL(a-13:0/a-13:0/a-13:0/i-17:0) (SMP43673); Cardiolipin Biosynthesis CL(a-13:0/a-13:0/a-13:0/i-18:0) (SMP43674); Cardiolipin Biosynthesis CL(a-13:0/a-13:0/a-13:0/i-19:0) (SMP43675); Cardiolipin Biosynthesis CL(a-13:0/a-13:0/a-13:0/i-20:0) (SMP43676); Cardiolipin Biosynthesis CL(a-13:0/a-13:0/a-13:0/i-21:0) (SMP43677); Cardiolipin Biosynthesis CL(a-13:0/a-13:0/a-13:0/i-22:0) (SMP43678); Cardiolipin Biosynthesis CL(a-13:0/a-13:0/a-13:0/i-24:0) (SMP43679); Cardiolipin Biosynthesis CL(a-13:0/a-13:0/a-15:0/18:2(9Z,11Z)) (SMP43680); Cardiolipin Biosynthesis CL(a-13:0/a-13:0/a-15:0/a-13:0) (SMP43681); Cardiolipin Biosynthesis CL(a-13:0/a-13:0/a-15:0/a-15:0) (SMP43682); Cardiolipin Biosynthesis CL(a-13:0/a-13:0/a-15:0/a-17:0) (SMP43683); Cardiolipin Biosynthesis CL(a-13:0/a-13:0/a-15:0/a-21:0) (SMP43684); Cardiolipin Biosynthesis CL(a-13:0/a-13:0/a-15:0/a-25:0) (SMP43685); Cardiolipin Biosynthesis CL(a-13:0/a-13:0/a-15:0/i-12:0) (SMP43686); Cardiolipin Biosynthesis CL(a-13:0/a-13:0/a-15:0/i-13:0) (SMP43687); Cardiolipin Biosynthesis CL(a-13:0/a-13:0/a-15:0/i-15:0) (SMP43688); Cardiolipin Biosynthesis CL(a-13:0/a-13:0/a-15:0/i-16:0) (SMP43689); Cardiolipin Biosynthesis CL(a-13:0/a-13:0/a-15:0/i-17:0) (SMP43690); Cardiolipin Biosynthesis CL(a-13:0/a-13:0/a-15:0/i-18:0) (SMP43691); Cardiolipin Biosynthesis CL(a-13:0/a-13:0/a-15:0/i-19:0) (SMP43692); Cardiolipin Biosynthesis CL(a-13:0/a-13:0/a-15:0/i-20:0) (SMP43693); Cardiolipin Biosynthesis CL(a-13:0/a-13:0/a-15:0/i-21:0) (SMP43694); Cardiolipin Biosynthesis CL(a-13:0/a-13:0/a-15:0/i-22:0) (SMP43695); Cardiolipin Biosynthesis CL(a-13:0/a-13:0/a-15:0/i-24:0) (SMP43696); Cardiolipin Biosynthesis CL(a-13:0/a-13:0/a-17:0/18:2(9Z,11Z)) (SMP43697); Cardiolipin Biosynthesis CL(a-13:0/a-13:0/a-17:0/a-13:0) (SMP43698); Cardiolipin Biosynthesis CL(a-13:0/a-13:0/a-17:0/a-15:0) (SMP43699); Cardiolipin Biosynthesis CL(a-13:0/a-13:0/a-17:0/a-17:0) (SMP43700); Cardiolipin Biosynthesis CL(a-13:0/a-13:0/a-17:0/a-21:0) (SMP43701); Cardiolipin Biosynthesis CL(a-13:0/a-13:0/a-17:0/a-25:0) (SMP43702); Cardiolipin Biosynthesis CL(a-13:0/a-13:0/a-17:0/i-12:0) (SMP43703); Cardiolipin Biosynthesis CL(a-13:0/a-13:0/a-17:0/i-13:0) (SMP43704); Cardiolipin Biosynthesis CL(a-13:0/a-13:0/a-17:0/i-14:0) (SMP43705); Cardiolipin Biosynthesis CL(a-13:0/a-13:0/a-17:0/i-15:0) (SMP43706); Cardiolipin Biosynthesis CL(a-13:0/a-13:0/a-17:0/i-16:0) (SMP43707); Cardiolipin Biosynthesis CL(a-13:0/a-13:0/a-17:0/i-17:0) (SMP43708); Cardiolipin Biosynthesis CL(a-13:0/a-13:0/a-17:0/i-18:0) (SMP43709); Cardiolipin Biosynthesis CL(a-13:0/a-13:0/a-17:0/i-19:0) (SMP43710); Cardiolipin Biosynthesis CL(a-13:0/a-13:0/a-17:0/i-20:0) (SMP43711); Cardiolipin Biosynthesis CL(a-13:0/a-13:0/a-17:0/i-21:0) (SMP43712); Cardiolipin Biosynthesis CL(a-13:0/a-13:0/a-17:0/i-22:0) (SMP43713); Cardiolipin Biosynthesis CL(a-13:0/a-13:0/a-17:0/i-24:0) (SMP43714); Cardiolipin Biosynthesis CL(a-13:0/a-13:0/a-21:0/18:2(9Z,11Z)) (SMP43715); Cardiolipin Biosynthesis CL(a-13:0/a-13:0/a-21:0/a-13:0) (SMP43716); Cardiolipin Biosynthesis CL(a-13:0/a-13:0/a-21:0/a-15:0) (SMP43717); Cardiolipin Biosynthesis CL(a-13:0/a-13:0/a-21:0/a-17:0) (SMP43718); Cardiolipin Biosynthesis CL(a-13:0/a-13:0/a-21:0/a-21:0) (SMP43719); Cardiolipin Biosynthesis CL(a-13:0/a-13:0/a-21:0/a-25:0) (SMP43720); Cardiolipin Biosynthesis CL(a-13:0/a-13:0/a-21:0/i-12:0) (SMP43721); Cardiolipin Biosynthesis CL(a-13:0/a-13:0/a-21:0/i-13:0) (SMP43722); Cardiolipin Biosynthesis CL(a-13:0/a-13:0/a-21:0/i-14:0) (SMP43723); Cardiolipin Biosynthesis CL(a-13:0/a-13:0/a-21:0/i-15:0) (SMP43724); Cardiolipin Biosynthesis CL(a-13:0/a-13:0/a-21:0/i-16:0) (SMP43725); Cardiolipin Biosynthesis CL(a-13:0/a-13:0/a-21:0/i-17:0) (SMP43726); Cardiolipin Biosynthesis CL(a-13:0/a-13:0/a-21:0/i-18:0) (SMP43727); Cardiolipin Biosynthesis CL(a-13:0/a-13:0/a-21:0/i-19:0) (SMP43728); Cardiolipin Biosynthesis CL(a-13:0/a-13:0/a-21:0/i-20:0) (SMP43729); Cardiolipin Biosynthesis CL(a-13:0/a-13:0/a-21:0/i-21:0) (SMP43730); Cardiolipin Biosynthesis CL(a-13:0/a-13:0/a-21:0/i-22:0) (SMP43731); Cardiolipin Biosynthesis CL(a-13:0/a-13:0/a-21:0/i-24:0) (SMP43732); Cardiolipin Biosynthesis CL(a-13:0/a-13:0/a-25:0/18:2(9Z,11Z)) (SMP43733); Cardiolipin Biosynthesis CL(a-13:0/a-13:0/a-25:0/a-13:0) (SMP43734); Cardiolipin Biosynthesis CL(a-13:0/a-13:0/a-25:0/a-15:0) (SMP43735); Cardiolipin Biosynthesis CL(a-13:0/a-13:0/a-25:0/a-17:0) (SMP43736); Cardiolipin Biosynthesis CL(a-13:0/a-13:0/a-25:0/a-21:0) (SMP43737); Cardiolipin Biosynthesis CL(a-13:0/a-13:0/a-25:0/a-25:0) (SMP43738); Cardiolipin Biosynthesis CL(a-13:0/a-13:0/a-25:0/i-12:0) (SMP43739); Cardiolipin Biosynthesis CL(a-13:0/a-13:0/a-25:0/i-13:0) (SMP43740); Cardiolipin Biosynthesis CL(a-13:0/a-13:0/a-25:0/i-14:0) (SMP43741); Cardiolipin Biosynthesis CL(a-13:0/a-13:0/a-25:0/i-15:0) (SMP43742); Cardiolipin Biosynthesis CL(a-13:0/a-13:0/a-25:0/i-16:0) (SMP43743); Cardiolipin Biosynthesis CL(a-13:0/a-13:0/a-25:0/i-17:0) (SMP43744); Cardiolipin Biosynthesis CL(a-13:0/a-13:0/a-25:0/i-18:0) (SMP43745); Cardiolipin Biosynthesis CL(a-13:0/a-13:0/a-25:0/i-19:0) (SMP43746); Cardiolipin Biosynthesis CL(a-13:0/a-13:0/a-25:0/i-20:0) (SMP43747); Cardiolipin Biosynthesis CL(a-13:0/a-13:0/a-25:0/i-21:0) (SMP43748); Cardiolipin Biosynthesis CL(a-13:0/a-13:0/a-25:0/i-22:0) (SMP43749); Cardiolipin Biosynthesis CL(a-13:0/a-13:0/a-25:0/i-24:0) (SMP43750); Cardiolipin Biosynthesis CL(a-13:0/a-13:0/i-12:0/18:2(9Z,11Z)) (SMP43751); Cardiolipin Biosynthesis CL(a-13:0/a-13:0/i-12:0/a-13:0) (SMP43752); Cardiolipin Biosynthesis CL(a-13:0/a-13:0/i-12:0/a-15:0) (SMP43753); Cardiolipin Biosynthesis CL(a-13:0/a-13:0/i-12:0/a-17:0) (SMP43754); Cardiolipin Biosynthesis CL(a-13:0/a-13:0/i-12:0/a-21:0) (SMP43755); Cardiolipin Biosynthesis CL(a-13:0/a-13:0/i-12:0/a-25:0) (SMP43756); Cardiolipin Biosynthesis CL(a-13:0/a-13:0/i-12:0/i-12:0) (SMP43757); Cardiolipin Biosynthesis CL(a-13:0/a-13:0/i-12:0/i-13:0) (SMP43758); Cardiolipin Biosynthesis CL(a-13:0/a-13:0/i-12:0/i-14:0) (SMP43759); Cardiolipin Biosynthesis CL(a-13:0/a-13:0/i-12:0/i-15:0) (SMP43760); Cardiolipin Biosynthesis CL(a-13:0/a-13:0/i-12:0/i-16:0) (SMP43761); Cardiolipin Biosynthesis CL(a-13:0/a-13:0/i-12:0/i-17:0) (SMP43762); Cardiolipin Biosynthesis CL(a-13:0/a-13:0/i-12:0/i-18:0) (SMP43763); Cardiolipin Biosynthesis CL(a-13:0/a-13:0/i-12:0/i-19:0) (SMP43764); Cardiolipin Biosynthesis CL(a-13:0/a-13:0/i-12:0/i-20:0) (SMP43765); Cardiolipin Biosynthesis CL(a-13:0/a-13:0/i-12:0/i-21:0) (SMP43766); Cardiolipin Biosynthesis CL(a-13:0/a-13:0/i-12:0/i-22:0) (SMP43767); Cardiolipin Biosynthesis CL(a-13:0/a-13:0/i-12:0/i-24:0) (SMP43768); Cardiolipin Biosynthesis CL(a-13:0/a-13:0/i-13:0/18:2(9Z,11Z)) (SMP43769); Cardiolipin Biosynthesis CL(a-13:0/a-13:0/i-13:0/a-13:0) (SMP43770); Cardiolipin Biosynthesis CL(a-13:0/a-13:0/i-13:0/a-15:0) (SMP43771); Cardiolipin Biosynthesis CL(a-13:0/a-13:0/i-13:0/a-17:0) (SMP43772); Cardiolipin Biosynthesis CL(a-13:0/a-13:0/i-13:0/a-21:0) (SMP43773); Cardiolipin Biosynthesis CL(a-13:0/a-13:0/i-13:0/a-25:0) (SMP43774); Cardiolipin Biosynthesis CL(a-13:0/a-13:0/i-13:0/i-12:0) (SMP43775); Cardiolipin Biosynthesis CL(a-13:0/a-13:0/i-13:0/i-13:0) (SMP43776); Cardiolipin Biosynthesis CL(a-13:0/a-13:0/i-13:0/i-14:0) (SMP43777); Cardiolipin Biosynthesis CL(a-13:0/a-13:0/i-13:0/i-15:0) (SMP43778); Cardiolipin Biosynthesis CL(a-13:0/a-13:0/i-13:0/i-16:0) (SMP43779); Cardiolipin Biosynthesis CL(a-13:0/a-13:0/i-13:0/i-17:0) (SMP43780); Cardiolipin Biosynthesis CL(a-13:0/a-13:0/i-13:0/i-18:0) (SMP43781); Cardiolipin Biosynthesis CL(a-13:0/a-13:0/i-13:0/i-19:0) (SMP43782); Cardiolipin Biosynthesis CL(a-13:0/a-13:0/i-13:0/i-20:0) (SMP43783); Cardiolipin Biosynthesis CL(a-13:0/a-13:0/i-13:0/i-21:0) (SMP43784); Cardiolipin Biosynthesis CL(a-13:0/a-13:0/i-13:0/i-22:0) (SMP43785); Cardiolipin Biosynthesis CL(a-13:0/a-13:0/i-13:0/i-24:0) (SMP43786); Cardiolipin Biosynthesis CL(a-13:0/a-13:0/i-14:0/18:2(9Z,11Z)) (SMP43787); Cardiolipin Biosynthesis CL(a-13:0/a-13:0/i-14:0/a-13:0) (SMP43788); Cardiolipin Biosynthesis CL(a-13:0/a-13:0/i-14:0/a-15:0) (SMP43789); Cardiolipin Biosynthesis CL(a-13:0/a-13:0/i-14:0/a-17:0) (SMP43790); Cardiolipin Biosynthesis CL(a-13:0/a-13:0/i-14:0/a-21:0) (SMP43791); Cardiolipin Biosynthesis CL(a-13:0/a-13:0/i-14:0/a-25:0) (SMP43792); Cardiolipin Biosynthesis CL(a-13:0/a-13:0/i-14:0/i-12:0) (SMP43793); Cardiolipin Biosynthesis CL(a-13:0/a-13:0/i-14:0/i-13:0) (SMP43794); Cardiolipin Biosynthesis CL(a-13:0/a-13:0/i-14:0/i-14:0) (SMP43795); Cardiolipin Biosynthesis CL(a-13:0/a-13:0/i-14:0/i-15:0) (SMP43796); Cardiolipin Biosynthesis CL(a-13:0/a-13:0/i-14:0/i-16:0) (SMP43797); Cardiolipin Biosynthesis CL(a-13:0/a-13:0/i-14:0/i-17:0) (SMP43798); Cardiolipin Biosynthesis CL(a-13:0/a-13:0/i-14:0/i-18:0) (SMP43799); Cardiolipin Biosynthesis CL(a-13:0/a-13:0/i-14:0/i-19:0) (SMP43800); Cardiolipin Biosynthesis CL(a-13:0/a-13:0/i-14:0/i-20:0) (SMP43801); Cardiolipin Biosynthesis CL(a-13:0/a-13:0/i-14:0/i-21:0) (SMP43802)

Protein: Phosphatidate cytidylyltransferase 2 (gene CDS2, UniProt O95674, HMDBP00746, locus 20p13); also called CDP-DAG synthase 2, CDP-DG synthase 2, CDP-diacylglycerol synthase 2, CDP-diglyceride pyrophosphorylase 2, CDP-diglyceride synthase 2, CDS 2, CTP:phosphatidate cytidylyltransferase 2 (part 29 of 91)